1945966.0 (lanl/friendlyNets): Thiamine metabolism
Organism: Akkermansia sp. UBA7090
10 reactions and 7 genes.
The model file names no subsystems; reactions are grouped by the subsystem or pathway that their identifiers have in BiGG, VMH, KEGG or MetaCyc, so a group may be only a fragment of its pathway.

reaction | equation | compartment | EC | gene rule | PMID
1-Deoxy-D-xylulose-5-phosphate pyruvate-lyase (carboxylating) | Pyruvate + H+ + Glyceraldehyde3-phosphate → CO2 + 1-deoxy-D-xylulose5-phosphate | cytosol | 2.2.1.7 | WP_265145615.1 | -
Thiamin hydrolase | H2O + Thiamin → H+ + Toxopyrimidine + 4-Methyl-5--2-hydroxyethyl-thiazole | cytosol | 3.5.99.2 | - | -
ATP:4-amino-5-hydroxymethyl-2-methylpyrimidine 5-phosphotransferase | Toxopyrimidine + ATP → 4-Amino-5-phosphomethyl-2-methylpyrimidine + ADP + H+ | cytosol | 2.7.1.49 | WP_215436843.1 | -
ATP:4-amino-2-methyl-5-phosphomethylpyrimidine phosphotransferase | ATP + H+ + 4-Amino-5-phosphomethyl-2-methylpyrimidine → ADP + 4-Amino-2-methyl-5-diphosphomethylpyrimidine | cytosol | 2.7.4.7 | WP_215436843.1 | -
2-methyl-4-amino-5-hydroxymethylpyrimidine-diphosphate:4-methyl-5-(2-phosphoethyl)-thiazole 2-methyl-4-aminopyridine-5-methenyltransferase | 4-Methyl-5--2-phosphoethyl-thiazole + 4-Amino-2-methyl-5-diphosphomethylpyrimidine → Thiamine phosphate + PPi | cytosol | 2.5.1.3 | WP_215433883.1 or WP_251828210.1 | -
ATP:thiamin-phosphate phosphotransferase | ATP + H+ + Thiamine phosphate → ADP + TPP | cytosol | 2.7.4.16 | WP_215434679.1 | -
thiamine-phosphate diphosphorylase | 2-(2-Carboxy-4-methylthiazol-5-yl)ethyl phosphate + 2 H+ + 4-Amino-2-methyl-5-diphosphomethylpyrimidine → CO2 + PPi + Thiamine phosphate | cytosol | 2.5.1.3 | WP_215433883.1 or WP_251828210.1 | -
thiC (gene name) | S-Adenosyl-L-methionine + AIR ⇌ CO + 5'-Deoxyadenosine + Formate + L-Methionine + H+ + 4-Amino-5-phosphomethyl-2-methylpyrimidine | cytosol | 4.1.99.17 | WP_215437548.1 | -
rxn02485 | Toxopyrimidine → AIR | cytosol | - | - | -
ATP:4-methyl-5-(2-hydroxyethyl)-thiazole 2-phosphotransferase | 4-Methyl-5--2-hydroxyethyl-thiazole + ATP → ADP + H+ + 4-Methyl-5--2-phosphoethyl-thiazole | cytosol | 2.7.1.50 | WP_215433884.1 | -

Genes: WP_215433883.1, WP_251828210.1, WP_215436843.1, WP_265145615.1, WP_215433884.1, WP_215434679.1, WP_215437548.1